Merdicola_sp001915925_corn_gapFilled_adapted (ParkinsonLab/Chicken_microbiome): phosphatidylcholine biosynthesis I
Organism: an organism or community that the file does not name
4 reactions and 1 gene.

1. CDP-choline:1,2-diacyl-sn-glycerol cholinephosphotransferase, EC 2.7.8.2, 2.7.8.16
   CDPcholine + 1,2-Diacyl-sn-glycerol => H+ + CMP + Lecithin  (cytosol)
   Genes: k141_325_688_1674
   KEGG R01321; MetaNetX MNXR106923

2. CDP-choline:1-alkyl-2-acetylglycerol cholinephosphotransferase, EC 2.7.8.2, 2.7.8.16
   CDPcholine + 1-Alkyl-2-acetyl-sn-glycerol <=> H+ + CMP + 2-Acetyl-1-alkyl-sn-glycero-3-phosphocholine  (cytosol)
   Genes: k141_325_688_1674
   KEGG R04321; MetaNetX MNXR108810

3. CMP-N-trimethyl-2-aminoethylphosphonate:1,2-diacylglycerol cholinephosphotransferase, EC 2.7.8.2, 2.7.8.16
   1,2-Diacyl-sn-glycerol + CMP-2-trimethylaminoethylphosphonate <=> H+ + CMP + Diacylglyceryl-2-trimethylaminoethylphosphonate  (cytosol)
   Genes: k141_325_688_1674
   KEGG R04922; MetaNetX MNXR109221

4. rxn07266, EC 2.7.8.2, 2.7.8.16
   CDPcholine + 1-Alkyl-2-acylglycerol <=> H+ + CMP + 1-Radyl-2-acyl-sn-glycero-3-phosphocholine  (cytosol)
   Genes: k141_325_688_1674
   MetaNetX MNXR95531